# Inositol phosphate metabolism - Curtobacterium flaccumfaciens AGQB46
KEGG pathway cpoi00562
Organism: Curtobacterium flaccumfaciens AGQB46 (Prokaryotes > Bacteria > Actinomycetota > Curtobacterium)
Projected from a reference pathway through KEGG orthologs, so not all of it need apply to this organism.
Only part of this genome's gene assignments is listed here.
Class: Metabolism > Carbohydrate metabolism

[Reactions]
2-Deoxy-5-keto-D-gluconic acid => 2-Deoxy-5-keto-D-gluconic acid 6-phosphate. 2-Deoxy-5-keto-D-gluconic acid + ATP <=> 2-Deoxy-5-keto-D-gluconic acid 6-phosphate + ADP (R05661, EC 2.7.1.92). Catalysed by 5-dehydro-2-deoxygluconokinase: iolC (OE229_06930).
Glycerone phosphate => D-Glyceraldehyde 3-phosphate. D-Glyceraldehyde 3-phosphate <=> Glycerone phosphate (R01015, EC 5.3.1.1). Catalysed by triosephosphate isomerase (TIM): OE229_03010.
